AGORA2 Staphylococcus pasteuri SP1: Phenylalanine metabolism
Organism: Staphylococcus pasteuri SP1
10 reactions and 9 genes.

1. 3-deoxy-D-arabino-heptulosonate 7-phosphate synthetase (DDPA), EC 4.1.2.15
   D-Erythrose 4-phosphate + H2O + Phosphoenolpyruvate -> 2-Dehydro-3-deoxy-D-arabino-heptonate 7-phosphate + phosphate  (cytosol)
   Genes: unknown gene and g.208650.CDS.418 and unknown gene

2. 3-dehydroquinate synthase (DHQS), EC 4.2.3.4
   2-Dehydro-3-deoxy-D-arabino-heptonate 7-phosphate -> 3-Dehydroquinate + phosphate  (cytosol)
   Genes: g.208650.CDS.59

3. 3-dehydroquinate dehydratase, irreversible (DHQTi), EC 4.2.1.10
   3-Dehydroquinate -> 3-Dehydroshikimate + H2O  (cytosol)
   Genes: g.208650.CDS.1088

4. shikimate dehydrogenase (SHK3Dr), EC 1.1.1.25
   3-Dehydroshikimate + H+ + NADPH <-> NADP+ + Shikimate  (cytosol)
   Genes: g.208650.CDS.756

5. shikimate kinase (SHKK), EC 2.7.1.71
   ATP + Shikimate -> ADP + H+ + Shikimate 5-phosphate  (cytosol)
   Genes: g.208650.CDS.763

6. 3-phosphoshikimate 1-carboxyvinyltransferase (PSCVT), EC 2.5.1.19
   Phosphoenolpyruvate + Shikimate 5-phosphate <-> 5-O-(1-Carboxyvinyl)-3-phosphoshikimate + phosphate  (cytosol)
   Genes: g.208650.CDS.312

7. chorismate synthase (CHORS), EC 4.2.3.5
   5-O-(1-Carboxyvinyl)-3-phosphoshikimate -> chorismate + phosphate  (cytosol)
   Genes: g.208650.CDS.158

8. L-arogenate:2-oxoglutarate aminotransferase (LARGNAT), EC 2.6.1.57
   L-Arogenate + Oxaloacetate <-> L-aspartate + Prephenate  (cytosol)
   Genes: g.208650.CDS.1404

9. prephenate dehydratase (PPNDH), EC 4.2.1.51
   H+ + Prephenate -> CO2 + H2O + keto-phenylpyruvate  (cytosol)
   Genes: g.208650.CDS.40

10. Phenylalanine Transaminase (PHETA1), EC 2.6.1.1, 2.6.1.42, 2.6.1.5, 2.6.1.57, 2.6.1.58, 2.6.1.9
   2-Oxoglutarate + L-phenylalanine <-> L-glutamate + keto-phenylpyruvate  (cytosol)
   Genes: unknown gene and g.208650.CDS.1404

Genes: g.208650.CDS.158, g.208650.CDS.418, g.208650.CDS.59, g.208650.CDS.1088, g.208650.CDS.1404, g.208650.CDS.40, g.208650.CDS.312, g.208650.CDS.756, g.208650.CDS.763